Path2Models BMID000000141159: Chloroalkane and chloroalkene degradation
Organism: Bacteroides fragilis (strain YCH46)
2 reactions and 1 gene.
The model assigns no subsystems; reactions are grouped by the KEGG pathway of their KEGG reaction, so a group may be only a fragment of its pathway. Arrows are two-way because the pipeline did not curate directions.

- H(+) + NADH(2-) + trans-3-Chloroallyl aldehyde <-> 3-chloroprop-2-en-1-ol + NAD(+) in the intracellular. trans-3-Chloro-2-propene-1-ol:NAD+ oxidoreductase (EC 1.1.1.1), encoded by BF1290.
- H(+) + NADH(2-) + cis-3-Chloroallyl aldehyde <-> cis-3-chloroprop-2-en-1-ol + NAD(+) in the intracellular. cis-3-chloro-2-propene-1-ol:NAD+ oxidoreductase (EC 1.1.1.1), encoded by BF1290.